One subsystem of Paracoccus_newNamespaces_cFBA (Riemer1818/cattlelyst_models_2021), a genome-scale metabolic model of Paracoccus denitrificans: 11 reactions and 14 genes.
The model file names no subsystems; reactions are grouped by the subsystem or pathway that their identifiers have in BiGG, VMH, KEGG or MetaCyc, so a group may be only a fragment of its pathway.

reaction | equation | compartment | EC | gene rule | PMID
(S)-malate:NAD+ oxidoreductase | NAD + L-Malate <=> H+ + NADH + Oxaloacetate | cytosol | 1.1.1.299, 1.1.1.37 | fig|266.10.peg.4103 or fig|266.10.peg.4103 | -
acetyl CoA oxaloacetate C acetyltransferase thioester hydrolysing | H2O + Acetyl-CoA + Oxaloacetate => H+ + CoA + Citrate | cytosol | 2.3.3.1, 2.3.3.16, 2.3.3.3 | fig|266.10.peg.2806 or fig|266.10.peg.2111 | -
citrate hydro lyase cis aconitate forming | Citrate <=> H2O + cis-Aconitate | cytosol | 4.2.1.3, 4.2.1.4 | fig|266.10.peg.4377 or ((fig|266.10.peg.5263 or fig|266.10.peg.2238) and unknown gene) | -
isocitrate hydro lyase cis aconitate forming | Isocitrate <=> H2O + cis-Aconitate | cytosol | 4.2.1.3 | fig|266.10.peg.4377 or ((fig|266.10.peg.2238 or fig|266.10.peg.5263) and unknown gene) | -
Succinate:CoA ligase (ADP-forming) | ATP + CoA + Succinate <=> ADP + Phosphate + Succinyl-CoA | cytosol | 6.2.1.5 | (fig|266.10.peg.5268 or fig|266.10.peg.1184) and fig|266.10.peg.1183 | -
succinyl-CoA:enzyme N6-(dihydrolipoyl)lysine S-succinyltransferase | Dihydrolipoamide + Succinyl-CoA <=> CoA + S-Succinyldihydrolipoamide | cytosol | 2.3.1.61 | fig|266.10.peg.1187 | -
3-Carboxy-1-hydroxypropyl-ThPP:lipoamde | Lipoamide + 3-Carboxy-1-hydroxypropyl-ThPP <=> TPP + S-Succinyldihydrolipoamide | cytosol | 1.2.4.2 | fig|266.10.peg.1186 | -
2-Oxoglutarate:Thiamin diphosphate 2-oxidoreductase(decarboxylating | H+ + TPP + 2-Oxoglutarate => CO2 + 3-Carboxy-1-hydroxypropyl-ThPP | cytosol | 1.2.4.2 | fig|266.10.peg.1186 | -
S malate hydro lyase fumarate forming | L-Malate <=> H2O + Fumarate | cytosol | 4.2.1.2 | fig|266.10.peg.994 or fig|266.10.peg.1439 | -
Isocitrate:NADP+ oxidoreductase (decarboxylating) | NADP + Isocitrate <=> H+ + NADPH + Oxalosuccinate | cytosol | 1.1.1.42 | fig|266.10.peg.261 | -
oxalosuccinate carboxy lyase 2 oxoglutarate forming | H+ + Oxalosuccinate => CO2 + 2-Oxoglutarate | cytosol | 1.1.1.42, 4.1.1.- | fig|266.10.peg.261 | -

Subsystem: Citrate cycle (TCA cycle)